AGORA2 Streptococcus oralis SK100: Butanoate metabolism
Organism: Streptococcus oralis SK100
7 reactions and 15 genes.

reaction | equation | compartment | EC | gene rule | PMID
ACLDC: acetolactate decarboxylase | (S)-2-Acetolactate + H+ -> (R)-Acetoin + CO2 | cytosol | 4.1.1.5 | HMPREF1114_RS11565 or WP_000375405.1 | -
ACTNDH: acetoin dehydrogenase complex | (R)-Acetoin + CoA + NAD+ <-> Acetaldehyde + Acetyl-CoA + H+ + NADH | cytosol | 2.3.1.190 | HMPREF1114_RS05355 and HMPREF1114_RS05360 and HMPREF1114_RS05350 and HMPREF1114_RS05345 | -
ACOAD2: acyl-CoA dehydrogenase (hexanoyl-CoA) | H+ + trans-Hex-2-enoyl-CoA + NADH <-> Hexanoyl-CoA (n-C6:0CoA) + NAD+ | cytosol | 1.3.8.1 | HMPREF1114_RS09395 | -
GLUTCOADH2: glutaryl-CoA dehydrogenase | FAD + glutaryl-CoA(5-) + H+ -> crotonoyl-CoA(4-) + CO2 + FADH2 | cytosol | 1.3.8.6 | WP_000201479.1 or HMPREF1114_RS03650 | -
ACOAD1: acyl-CoA dehydrogenase (butanoyl-CoA) | crotonoyl-CoA(4-) + H+ + NADH <-> Butanoyl-CoA + NAD+ | cytosol | 1.3.8.1 | HMPREF1114_RS09395 or (HMPREF1114_RS03615 or WP_000221881.1) | -
BCOAACT: butyrate---acetoacetate CoA-transferase | Acetoacetate + Butanoyl-CoA <-> Acetoacetyl-CoA + Butyrate | cytosol | 2.8.3.9 | HMPREF1114_RS03630 or HMPREF1114_RS03625 | -
PHPB2: acetoacetyl-CoA reductase | Acetoacetyl-CoA + H+ + NADPH <-> (S)-3-hydroxybutanoyl-CoA(4-) + NADP+ | cytosol | 1.1.1.36 | (HMPREF1114_RS03645 or WP_025171502.1) or (HMPREF1114_RS03645 or WP_025171502.1) | -